gapseq_com (YunliEricHsieh/IMIC): alkane biosynthesis I
Organism: an organism or community that the file does not name
4 reactions and 7 genes.
The model file names no subsystems; reactions are grouped by the subsystem or pathway that their identifiers have in BiGG, VMH, KEGG or MetaCyc, so a group may be only a fragment of its pathway.

- ATP-c0 + Myristic acid-c0 + ACP-c0 → H+-c0 + PPi-c0 + AMP-c0 + Myristoyl-ACP-c0 in the c 8. myristate-[acyl-carrier-protein] ligase, encoded by HLX50_02960.
- ATP-c0 + ddca-c0 + ACP-c0 → H+-c0 + PPi-c0 + Dodecanoyl-ACP-c0 + AMP-c0 in the c 8. laurate-[acyl-carrier-protein] ligase, encoded by HLX50_04975 or HLX50_10565 or HLX50_15330.
- Decanoate-c0 + ATP-c0 + ACP-c0 → H+-c0 + PPi-c0 + AMP-c0 + Decanoyl-ACP-c0 in the c 8. acyl-[acyl-carrier-protein] synthetase  (n-C10:0), encoded by HLX50_07305 or HLX50_07905.
- ATP-c0 + octanoate-c0 + ACP-c0 → H+-c0 + PPi-c0 + AMP-c0 + Octanoyl-ACP-c0 in the c 8. RXN-5741.c, encoded by HLX50_14695.